Beta-alanine metabolism in Cutibacterium acnes HL036PA1
Subsystem of AGORA2 Cutibacterium acnes HL036PA1, a genome-scale metabolic model of Cutibacterium acnes HL036PA1, version 2.01. It holds 6 reactions and 8 genes.

1. Aminobutyraldehyde Dehydrogenase, EC 1.2.1.-, 1.2.1.19, 1.2.1.3
   4-Aminobutanal + H2O + NAD+ => 4-Aminobutanoate + 2 H+ + NADH  (cytosol)
   Genes: WP_002516030.1 or (HMPREF9604_RS08970 or WP_011183651.1)

2. 4-Aminobutyraldehyde:nad[c]+ oxidoreductase, EC 1.2.1.3
   4-Aminobutanal + H2O + NADP+ <=> 4-Aminobutanoate + 2 H+ + NADPH  (cytosol)
   Genes: WP_002516030.1

3. beta-Alanyl-CoA cmmonia-lyase
   beta-Alanyl-CoA <=> H+ + Ammonium + acryloyl-CoA(4-)  (cytosol)
   Genes: HMPREF9604_RS01195 or WP_002519413.1

4. Beta-Aminopropion Aldehyde:NAD+ Oxidoreductase
   beta-Aminopropion aldehyde + H2O + NAD+ => beta-alanine + 2 H+ + NADH  (cytosol)
   Genes: WP_002516030.1

5. N-(D-1-carboxyethyl)-beta-alanine:NAD+ oxidoreductase(beta-alanine-forming)
   beta-Alanopine + H2O + NAD+ <=> beta-alanine + H+ + NADH + Pyruvate  (cytosol)
   Genes: HMPREF9604_RS05785

6. N-Acetyl-beta-alanine amidohydrolase
   H2O + N-Acetyl-beta-alanine <=> Acetate + beta-alanine  (cytosol)
   Genes: HMPREF9604_RS09735 or WP_002534399.1